Mismatch repair - Sinorhizobium meliloti 1021
KEGG pathway sme03430
Organism: Sinorhizobium meliloti 1021 (Prokaryotes > Bacteria > Alphaproteobacteria > Sinorhizobium)
Projected from a reference pathway through KEGG orthologs, so not all of it need apply to this organism.
Class: Genetic Information Processing > Replication and repair

## Genes
mutS (SMc01125): Probable DNA mismatch repair protein [K03555]
mutL (SMc00932): Probable DNA mismatch repair protein [K03572]
uvrD2 (SMa2321): UvrD2 DNA helicase [K03657; EC 5.6.2.4]
uvrD1 (SMc01461): Probable DNA helicase II [K03657; EC 5.6.2.4]
xseA (SMc00378): Putative exodeoxyribonuclease 7 large subunit [K03601; EC 3.1.11.6]
xseB (SMc00970): Putative exodeoxyribonuclease 7 small subunit [K03602; EC 3.1.11.6]
recJ (SMc00292): Probable single-stranded-DNA-specific exonuclease [K07462; EC 3.1.-.-]
ssb (SMc01233): Probable single-strand binding protein [K03111]
dnaE1 (SMc01375): Probable DNA polymerase III, alpha chain [K02337; EC 2.7.7.7]
dnaN (SMc00415): Probable DNA polymerase III, beta chain [K02338; EC 2.7.7.7]
dnaX (SMc02905): Putative DNA polymerase III subunit TAU protein [K02343; EC 2.7.7.7]
SMc02802: Putative DNA polymerase III, delta subunit [K02340; EC 2.7.7.7]
SMc01190: Putative DNA polymerase III, delta' subunit [K02341; EC 2.7.7.7]
SMa0255: conserved hypothetical protein [K02342; EC 2.7.7.7]
dnaQ (SMc02789): Probable DNA polymerase III, epsilon chain [K02342; EC 2.7.7.7]
SMc00586: Putative DNA polymerase III chi subunit [K02339; EC 2.7.7.7]
ligA (SMc01878): Probable DNA ligase [K01972; EC 6.5.1.2]
